# Cardiolipin Biosynthesis CL(18:0/22:5(7Z,10Z,13Z,16Z,19Z)/20:5(5Z,8Z,11Z,14Z,17Z)/20:3(11Z,14Z,17Z)) (SMP0213598, PW215291)

Organism: Homo sapiens
Category: Metabolite Pathway / Metabolic

## Description
Cardiolipin (CL) is an important component of the inner mitochondrial membrane where it constitutes about 20% of the total lipid composition. It is essential for the optimal function of numerous enzymes that are involved in mitochondrial energy metabolism (Wikipedia). Cardiolipin biosynthesis occurs mainly in the mitochondria, but there also exists an alternative synthesis route for CDP-diacylglycerol that takes place in the endoplasmic reticulum. This second route may supplement this pathway. All membrane-localized enzymes are coloured dark green in the image. First, dihydroxyacetone phosphate (or glycerone phosphate) from glycolysis is used by the cytosolic enzyme glycerol-3-phosphate dehydrogenase [NAD(+)] to synthesize sn-glycerol 3-phosphate. Second, the mitochondrial outer membrane enzyme glycerol-3-phosphate acyltransferase esterifies an acyl-group to the sn-1 position of sn-glycerol 3-phosphate to form 1-acyl-sn-glycerol 3-phosphate (lysophosphatidic acid or LPA). Third, the enzyme 1-acyl-sn-glycerol-3-phosphate acyltransferase converts LPA into phosphatidic acid (PA or 1,2-diacyl-sn-glycerol 3-phosphate) by esterifying an acyl-group to the sn-2 position of the glycerol backbone. PA is then transferred to the inner mitochondrial membrane to continue cardiolipin synthesis. Fourth, magnesium-dependent phosphatidate cytidylyltransferase catalyzes the conversion of PA into CDP-diacylglycerol. Fifth, CDP-diacylglycerol--glycerol-3-phosphate 3-phosphatidyltransferase synthesizes phosphatidylglycerophosphate (PGP). Sixth, phosphatidylglycerophosphatase and protein-tyrosine phosphatase dephosphorylates PGP to form phosphatidylglycerol (PG). Last, cardiolipin synthase catalyzes the synthesis of cardiolipin by transferring a phosphatidyl group from a second CDP-diacylglycerol to PG. It requires a divalent metal cation cofactor.

## Proteins
Glycerol-3-phosphate dehydrogenase [NAD(+)], cytoplasmic (GPD1, P21695); 1-Acyl-sn-glycerol-3-phosphate acyltransferase epsilon (AGPAT5, Q9NUQ2); Phosphatidate cytidylyltransferase 2 (CDS2, O95674); CDP-diacylglycerol--glycerol-3-phosphate 3-phosphatidyltransferase, mitochondrial (PGS1, Q32NB8); Phosphatidylglycerophosphatase and protein-tyrosine phosphatase 1 (PTPMT1, Q8WUK0); Cardiolipin synthase (CRLS1, Q9UJA2); Glycerol-3-phosphate acyltransferase

## Genes in the diagram
GPAM

## Metabolites
CDP-DG(18:0/22:5(7Z,10Z,13Z,16Z,19Z)); Clupanodonoyl-CoA; Coenzyme A; Cytidine monophosphate; Cytidine triphosphate; Dihydroxyacetone phosphate; Glycerol 3-phosphate; Heptadecanoyl-CoA; Hydrogen Ion; LysoPA(18:0/0:0); NAD; NADH; PA(18:0/22:5(7Z,10Z,13Z,16Z,19Z)); PG(16:0/16:0); PGP(18:0/22:5(7Z,10Z,13Z,16Z,19Z)); Phosphate; Pyrophosphate; Water

## Reactions among these elements
1. Dihydroxyacetone phosphate + NADH => Glycerol 3-phosphate + NAD; enzyme: Glycerol-3-phosphate dehydrogenase [NAD(+)], cytoplasmic (GPD1)
2. LysoPA(18:0/0:0) + Clupanodonoyl-CoA => PA(18:0/22:5(7Z,10Z,13Z,16Z,19Z)) + Coenzyme A; enzyme: 1-Acyl-sn-glycerol-3-phosphate acyltransferase epsilon (AGPAT5)
3. Cytidine triphosphate + PA(18:0/22:5(7Z,10Z,13Z,16Z,19Z)) => Pyrophosphate + CDP-DG(18:0/22:5(7Z,10Z,13Z,16Z,19Z)); enzyme: Phosphatidate cytidylyltransferase 2 (CDS2)
4. CDP-DG(18:0/22:5(7Z,10Z,13Z,16Z,19Z)) + Glycerol 3-phosphate => PGP(18:0/22:5(7Z,10Z,13Z,16Z,19Z)) + Cytidine monophosphate; enzyme: CDP-diacylglycerol--glycerol-3-phosphate 3-phosphatidyltransferase, mitochondrial (PGS1)

## References
PMID 16678169, PMID 21173190, PMID 22409430, PMID 18238778, PMID 24549054, PMID 7772607, PMID 14702039, PMID 17974005